filtered-Reactions.tbl (DriesClose/Validation-PaRMMoSaHN): D-sorbitol degradation I
Organism: an organism or community that the file does not name
3 reactions and 1 gene.

reaction | equation | compartment | EC | gene rule | PMID
rxn00547_c0: ATP:D-fructose 6-phosphotransferase | ATP + D-Fructose => H+ + ADP + D-fructose-6-phosphate | cytosol | 2.7.1.4 | KMAKEL_18120 | -
rxn15081_c0: ATP:D-fructose 6-phosphotransferase | ATP + D-Fructose => H+ + ADP + 6-O-phosphonato-beta-D-fructofuranose | cytosol | 2.7.1.4 | KMAKEL_18120 | -
rxn15435_c0: ATP:D-fructose 6-phosphotransferase | ATP + FRUCTOSE => H+ + ADP + 6-O-phosphonato-beta-D-fructofuranose | cytosol | 2.7.1.4 | KMAKEL_18120 | -